Shewanella_baltica_S14_bc11__testmultiplegenomes_RAST_fbamodel_SEED_model (TheMEMOLab/SalmonMicrobialGenomeAtlas_SMGA): Ubiquinone and other terpenoid-quinone biosynthesis
Organism: Shewanella baltica
18 reactions and 21 genes.
The model file names no subsystems; reactions are grouped by the subsystem or pathway that their identifiers have in BiGG, VMH, KEGG or MetaCyc, so a group may be only a fragment of its pathway.

1. L-Tyrosine:2-oxoglutarate aminotransferase (rxn00527_c0), EC 2.6.1.1, 2.6.1.5, 2.6.1.57
   2-Oxoglutarate + L-Tyrosine <=> L-Glutamate + p-hydroxyphenylpyruvate  (cytosol_0)
   Genes: Shewanella_baltica_S14_bc11__testmultiplegenomes.RAST.CDS.2163 or Shewanella_baltica_S14_bc11__testmultiplegenomes.RAST.CDS.2163 or (Shewanella_baltica_S14_bc11__testmultiplegenomes.RAST.CDS.2319 or Shewanella_baltica_S14_bc11__testmultiplegenomes.RAST.CDS.314 or Shewanella_baltica_S14_bc11__testmultiplegenomes.RAST.CDS.2420 or Shewanella_baltica_S14_bc11__testmultiplegenomes.RAST.CDS.3579 or Shewanella_baltica_S14_bc11__testmultiplegenomes.RAST.CDS.2163) or Shewanella_baltica_S14_bc11__testmultiplegenomes.RAST.CDS.2472

2. 4 Hydroxyphenylpyruvate oxygen oxidoreductase hydroxylating decarboxylating (rxn01827_c0), EC 1.13.11.27
   O2 + p-hydroxyphenylpyruvate => CO2 + Homogentisate  (cytosol_0)
   Genes: Shewanella_baltica_S14_bc11__testmultiplegenomes.RAST.CDS.1753

3. chorismate pyruvate-lyase (4-hydroxybenzoate-forming) (rxn00966_c0), EC 4.1.3.40
   Chorismate => Pyruvate + 4-Hydroxybenzoate  (cytosol_0)
   Genes: Shewanella_baltica_S14_bc11__testmultiplegenomes.RAST.CDS.137

4. solanesyl-diphosphate:4-hydroxybenzoate nonaprenyltransferase (rxn05034_c0), EC 2.5.1.39
   4-Hydroxybenzoate + Solanesyl diphosphate => PPi + H+ + Nonaprenyl-4-hydroxybenzoate  (cytosol_0)
   Genes: Shewanella_baltica_S14_bc11__testmultiplegenomes.RAST.CDS.479

5. all trans octaprenyl diphosphate 4 hydroxybenzoate 3 octaprenyltransferase (rxn03893_c0), EC 2.5.1.-, 2.5.1.39
   4-Hydroxybenzoate + Farnesylfarnesylgeraniol => PPi + H+ + 3-Octaprenyl-4-hydroxybenzoate  (cytosol_0)
   Genes: Shewanella_baltica_S14_bc11__testmultiplegenomes.RAST.CDS.479

6. 3 octaprenyl 4 hydroxybenzoate carboxy lyase (rxn03393_c0), EC 4.1.1.-
   H+ + 3-Octaprenyl-4-hydroxybenzoate => CO2 + 2-Octaprenylphenol  (cytosol_0)
   Genes: Shewanella_baltica_S14_bc11__testmultiplegenomes.RAST.CDS.496

7. rxn03394 (rxn03394_c0), EC 1.14.13.-
   NADPH + O2 + H+ + 2-Octaprenylphenol => H2O + NADP + 2-Octaprenyl-6-hydroxyphenol  (cytosol_0)
   Genes: Shewanella_baltica_S14_bc11__testmultiplegenomes.RAST.CDS.691

8. S adenosyl L methionine 3 all trans octaprenylbenzene 1 2 diol 2 O methyltransferase (rxn03395_c0), EC 2.1.1.222
   S-Adenosyl-L-methionine + 2-Octaprenyl-6-hydroxyphenol <=> S-Adenosyl-homocysteine + H+ + 2-Octaprenyl-6-methoxyphenol  (cytosol_0)
   Genes: Shewanella_baltica_S14_bc11__testmultiplegenomes.RAST.CDS.2325 or Shewanella_baltica_S14_bc11__testmultiplegenomes.RAST.CDS.2325

9. 3-demethylubiquinone-9 3-o-methyltransferase (rxn11946_c0), EC 2.1.1.64
   S-Adenosyl-L-methionine + 2-Octaprenyl-3-methyl-5-hydroxy-6-methoxy-1,4-benzoquinone <=> S-Adenosyl-homocysteine + H+ + Ubiquinone-8  (cytosol_0)
   Genes: Shewanella_baltica_S14_bc11__testmultiplegenomes.RAST.CDS.2325 or Shewanella_baltica_S14_bc11__testmultiplegenomes.RAST.CDS.2325

10. rxn03396 (rxn03396_c0), EC 1.14.13.-
   NADPH + O2 + 2-Octaprenyl-6-methoxyphenol => H2O + NADP + H+ + 2-Octaprenyl-6-methoxy-1,4-benzoquinone  (cytosol_0)
   Genes: Shewanella_baltica_S14_bc11__testmultiplegenomes.RAST.CDS.690

11. rxn03397_c0, EC 2.1.1.201
   S-Adenosyl-L-methionine + 2-Octaprenyl-6-methoxy-1,4-benzoquinone => S-Adenosyl-homocysteine + H+ + 2-Octaprenyl-3-methyl-6-methoxy-1,4-benzoquinone  (cytosol_0)
   Genes: Shewanella_baltica_S14_bc11__testmultiplegenomes.RAST.CDS.4147

12. 2 Octaprenyl 3 methyl 6 methoxy 1 4 benzoquinone NADPH2 oxygen oxidoreductase (rxn04139_c0), EC 1.14.13.-
   NADPH + O2 + H+ + 2-Octaprenyl-3-methyl-6-methoxy-1,4-benzoquinone => H2O + NADP + 2-Octaprenyl-3-methyl-5-hydroxy-6-methoxy-1,4-benzoquinone  (cytosol_0)
   Genes: Shewanella_baltica_S14_bc11__testmultiplegenomes.RAST.CDS.1074

13. Chorismate hydroxymutase (rxn01258_c0), EC 5.4.4.2, 5.4.99.6
   Chorismate <=> Isochorismate  (cytosol_0)
   Genes: Shewanella_baltica_S14_bc11__testmultiplegenomes.RAST.CDS.4559

14. 2 succinyl 5 enolpyruvyl 6 hydroxy 3 cyclohexene 1 carboxylate synthase (rxn11702_c0), EC 2.2.1.9
   2-Oxoglutarate + H+ + Isochorismate => CO2 + 2-Succinyl-5-enolpyruvyl-6-hydroxy-3-cyclohexene-1-carboxylate  (cytosol_0)
   Genes: Shewanella_baltica_S14_bc11__testmultiplegenomes.RAST.CDS.4422

15. 2-succinyl-6-hydroxy-2,4-cyclohexadiene-1-carboxylate synthase (rxn11703_c0), EC 4.2.99.20
   2-Succinyl-5-enolpyruvyl-6-hydroxy-3-cyclohexene-1-carboxylate => Pyruvate + SHCHC  (cytosol_0)
   Genes: Shewanella_baltica_S14_bc11__testmultiplegenomes.RAST.CDS.4423

16. 1R 6R 6 hydroxy 2 succinylcyclohexa 2 4 diene 1 carboxylate hydrolyase 2 succinylbenzoate forming (rxn02832_c0), EC 4.2.1.113
   SHCHC => H2O + Succinylbenzoate  (cytosol_0)
   Genes: Shewanella_baltica_S14_bc11__testmultiplegenomes.RAST.CDS.4424

17. O-Succinylbenzoate:CoA ligase (AMP-forming) (rxn02831_c0), EC 6.2.1.26
   ATP + CoA + Succinylbenzoate => PPi + AMP + H+ + Succinylbenzoyl-CoA  (cytosol_0)
   Genes: Shewanella_baltica_S14_bc11__testmultiplegenomes.RAST.CDS.4425

18. 4 2 carboxyphenyl 4 oxobutanoyl CoA dehydratase cyclizing (rxn05024_c0), EC 4.1.3.36
   H+ + Succinylbenzoyl-CoA => H2O + 1,4-Dihydroxy-2-naphthoyl-CoA  (cytosol_0)
   Genes: Shewanella_baltica_S14_bc11__testmultiplegenomes.RAST.CDS.4610

Genes: Shewanella_baltica_S14_bc11__testmultiplegenomes.RAST.CDS.2325, Shewanella_baltica_S14_bc11__testmultiplegenomes.RAST.CDS.479, Shewanella_baltica_S14_bc11__testmultiplegenomes.RAST.CDS.4147, Shewanella_baltica_S14_bc11__testmultiplegenomes.RAST.CDS.4423, Shewanella_baltica_S14_bc11__testmultiplegenomes.RAST.CDS.2163, Shewanella_baltica_S14_bc11__testmultiplegenomes.RAST.CDS.2319, Shewanella_baltica_S14_bc11__testmultiplegenomes.RAST.CDS.314, Shewanella_baltica_S14_bc11__testmultiplegenomes.RAST.CDS.2420, Shewanella_baltica_S14_bc11__testmultiplegenomes.RAST.CDS.3579, Shewanella_baltica_S14_bc11__testmultiplegenomes.RAST.CDS.2472, Shewanella_baltica_S14_bc11__testmultiplegenomes.RAST.CDS.137, Shewanella_baltica_S14_bc11__testmultiplegenomes.RAST.CDS.1074, Shewanella_baltica_S14_bc11__testmultiplegenomes.RAST.CDS.1753, Shewanella_baltica_S14_bc11__testmultiplegenomes.RAST.CDS.496, Shewanella_baltica_S14_bc11__testmultiplegenomes.RAST.CDS.4422, Shewanella_baltica_S14_bc11__testmultiplegenomes.RAST.CDS.4610, Shewanella_baltica_S14_bc11__testmultiplegenomes.RAST.CDS.691, Shewanella_baltica_S14_bc11__testmultiplegenomes.RAST.CDS.4425, Shewanella_baltica_S14_bc11__testmultiplegenomes.RAST.CDS.4559, Shewanella_baltica_S14_bc11__testmultiplegenomes.RAST.CDS.4424, Shewanella_baltica_S14_bc11__testmultiplegenomes.RAST.CDS.690